One subsystem of 187979.0 (lanl/friendlyNets), a genome-scale metabolic model of Mitsuokella jalaludinii: 10 reactions and 9 genes.
The model file names no subsystems; reactions are grouped by the subsystem or pathway that their identifiers have in BiGG, VMH, KEGG or MetaCyc, so a group may be only a fragment of its pathway.

1. acetyl-CoA:3-methyl-2-oxobutanoate C-acetyltransferase (thioester-hydrolysing, carboxymethyl-forming), EC 2.3.3.13, 4.1.3.12
   H2O + Acetyl-CoA + 3-Methyl-2-oxobutanoate → 2-Isopropylmalate + CoA + H+  (cytosol)
   Genes: QDI87_RS10435

2. 2-Isopropylmalate hydro-lyase, EC 4.2.1.33
   2-Isopropylmalate ⇌ H2O + 2-Isopropylmaleate  (cytosol)
   Genes: (WP_270528154.1 and WP_270528151.1) or WP_270528151.1 or WP_270528154.1

3. 3-Isopropylmalate hydro-lyase, EC 4.2.1.33
   3-Isopropylmalate ⇌ 2-Isopropylmaleate + H2O  (cytosol)
   Genes: (WP_270528154.1 and WP_270528151.1) or WP_270528151.1 or WP_270528154.1

4. (R)-2,3-Dihydroxy-3-methylpentanoate:NADP+ oxidoreductase (isomerizing), EC 1.1.1.86
   2,3-Dihydroxy-3-methylvalerate + NADP ⇌ (R)-3-Hydroxy-3-methyl-2-oxopentanoate + NADPH + H+  (cytosol)
   Genes: ilvC

5. 3-Isopropylmalate:NAD+ oxidoreductase, EC 1.1.1.85
   NAD + 3-Isopropylmalate ⇌ 2-isopropyl-3-oxosuccinate + NADH + H+  (cytosol)
   Genes: WP_270528155.1

6. 2-Oxo-4-methyl-3-carboxypentanoate decarboxylation
   H+ + 2-isopropyl-3-oxosuccinate → CO2 + 4MOP  (cytosol)

7. (R)-2,3-Dihydroxy-3-methylpentanoate hydro-lyase, EC 4.2.1.9
   2,3-Dihydroxy-3-methylvalerate → H2O + 3MOP  (cytosol)
   Genes: WP_270528295.1

8. (2R,3S)-3-methylmalate:NAD+ oxidoreductase, EC 1.1.1.85
   NADH + CO2 + 2-Oxobutyrate ⇌ D-erythro-3-Methylmalate + NAD  (cytosol)
   Genes: WP_270528155.1

9. (R)-2,3-Dihydroxy-3-methylbutanoate:NADP+ oxidoreductase (isomerizing), EC 1.1.1.86
   NADP + 2,3-Dihydroxy-isovalerate ⇌ 2-Oxo-3-hydroxyisovalerate + NADPH + H+  (cytosol)
   Genes: ilvC

10. pyruvate:2-oxobutanoate acetaldehydetransferase (decarboxylating), EC 2.2.1.6
   Pyruvate + H+ + 2-Oxobutyrate → 2-Aceto-2-hydroxybutanoate + CO2  (cytosol)
   Genes: WP_270527929.1 or ilvB or ilvN or ilvN

Subsystem: Valine, leucine and isoleucine biosynthesis